A KEGG organism pathway
Organism: Bifidobacterium longum subsp. infantis ATCC 15697 (JGI) (Prokaryotes > Bacteria > Actinomycetota > Bifidobacterium)
Projected from a reference pathway through KEGG orthologs, so not all of it need apply to this organism.

[Reactions]
Succinate <=> Fumarate. Quinone + Succinate <=> Hydroquinone + Fumarate (R02164, EC 1.3.5.1). Catalysed by succinate dehydrogenase flavoprotein subunit: Blon_1701; succinate dehydrogenase iron-sulfur subunit: Blon_1702.
Pyruvate => Acetyl-CoA. Acetyl-CoA + Formate <=> CoA + Pyruvate (R00212, EC 2.3.1.54). Catalysed by formate C-acetyltransferase: Blon_1715.
Pyruvate => (S)-2-Acetolactate. (S)-2-Acetolactate + CO2 <=> 2 Pyruvate (R00226, EC 2.2.1.6). Catalysed by acetolactate synthase I/II/III large subunit: Blon_0399; acetolactate synthase I/III small subunit: Blon_0398.
(S)-2-Acetolactate => (R)-Acetoin. (S)-2-Acetolactate <=> (R)-Acetoin + CO2 (R02948, EC 4.1.1.5). Catalysed by acetolactate decarboxylase: Blon_2239.
Butanal => Butanoyl-CoA. Butanal + CoA + NAD+ <=> Butanoyl-CoA + NADH + H+ (R01172, EC 1.2.1.10). Catalysed by acetaldehyde dehydrogenase / alcohol dehydrogenase: Blon_2241.

The pathway described above: Butanoate metabolism - Bifidobacterium longum subsp. infantis ATCC 15697 (JGI)
KEGG pathway bln00650
Class: Metabolism > Carbohydrate metabolism
